One subsystem of Serinicoccus-marinus (paromita98/RECONSTRUCTION-OF-GENOME-SCALE-METABOLIC-MODEL), a genome-scale metabolic model of Serinicoccus marinus: 5 reactions.

- Lycopene => gamma-Carotene in the cytosol. carotenoid beta-end group lyase (decyclizing) (EC 5.5.1.19), no gene assigned.
- gamma-Carotene => beta-Carotene in the cytosol. carotenoid beta-end group lyase (decyclizing) (EC 5.5.1.19), no gene assigned.
- delta-Carotene => alpha-Carotene in the cytosol. carotenoid beta-end group lyase (decyclizing) (EC 5.5.1.19), no gene assigned.
- Neurosporene => beta-Zeacarotene in the cytosol. carotenoid beta-end group lyase (decyclizing) (EC 5.5.1.19), no gene assigned.
- beta-Zeacarotene => 7,8-Dihydro-beta-carotene in the cytosol. carotenoid beta-end group lyase (decyclizing) (EC 5.5.1.19), no gene assigned.

Subsystem: chlorobactene biosynthesis